AGORA2 Escherichia coli TW00353: Heme synthesis
Organism: Escherichia coli TW00353
9 reactions and 8 genes.

reaction | equation | compartment | EC | gene rule | PMID
Ferrochelatase, Cytosol | Fe2+ + Protoporphyrin -> 2 H+ + Protoheme | cytosol | - | BD92_RS20130 | -
Heme O synthase | Farnesyl diphosphate + H2O + Protoheme -> Heme O + Diphosphate | cytosol | 2.5.1.- | BD92_RS20365 | -
glutamate-1-semialdehyde aminotransferase | L-Glutamate 1-semialdehyde <-> 5-Amino-4-oxopentanoate | cytosol | 5.4.3.8 | BD92_RS21720 | -
Porphobilinogen Synthase | 2 5-Amino-4-oxopentanoate -> 2 H2O + H+ + Porphobilinogen | cytosol | 4.2.1.24 | BD92_RS20640 | -
Hydroxymethylbilane Synthase | H2O + 4 Porphobilinogen -> Hydroxymethylbilane + 4 Ammonium | cytosol | 2.5.1.61, 4.3.1.8 | BD92_RS03260 | -
Uroporphyrinogen-Iii Synthase | Hydroxymethylbilane -> H2O + Uroporphyrinogen III | cytosol | 4.2.1.75 | BD92_RS03265 | -
Uroporphyrinogen Decarboxylase (Uroporphyrinogen Iii) | 4 H+ + Uroporphyrinogen III -> 4 CO2 + Coproporphyrinogen III | cytosol | 4.1.1.37 | BD92_RS02275 | -
Coproporphyrinogen Oxidase (O2 Required) | Coproporphyrinogen III + 2 H+ + O2 -> 2 CO2 + 2 H2O + Protoporphyrinogen IX | cytosol | 1.3.3.3 | BD92_RS10195 | -
uroporphyrinogen decarboxylase (uroporphyrinogen I) | UroporphyrinogenI + 4 H+ -> 4 CO2 + Coproporphyrinogen I | cytosol | 4.1.1.37 | BD92_RS02275 | -